Cardiolipin Biosynthesis CL(i-14:0/17:0/i-24:0/a-25:0) (SMP0691304)

Organism: Rattus norvegicus
Category: Metabolite Pathway / Metabolic
Propagated by homology from SMP0237589

Description:
Cardiolipin (CL) is an important component of the inner mitochondrial membrane where it constitutes about 20% of the total lipid composition. It is essential for the optimal function of numerous enzymes that are involved in mitochondrial energy metabolism (Wikipedia). Cardiolipin biosynthesis occurs mainly in the mitochondria, but there also exists an alternative synthesis route for CDP-diacylglycerol that takes place in the endoplasmic reticulum. This second route may supplement this pathway. All membrane-localized enzymes are coloured dark green in the image. First, dihydroxyacetone phosphate (or glycerone phosphate) from glycolysis is used by the cytosolic enzyme glycerol-3-phosphate dehydrogenase [NAD(+)] to synthesize sn-glycerol 3-phosphate. Second, the mitochondrial outer membrane enzyme glycerol-3-phosphate acyltransferase esterifies an acyl-group to the sn-1 position of sn-glycerol 3-phosphate to form 1-acyl-sn-glycerol 3-phosphate (lysophosphatidic acid or LPA). Third, the enzyme 1-acyl-sn-glycerol-3-phosphate acyltransferase converts LPA into phosphatidic acid (PA or 1,2-diacyl-sn-glycerol 3-phosphate) by esterifying an acyl-group to the sn-2 position of the glycerol backbone. PA is then transferred to the inner mitochondrial membrane to continue cardiolipin synthesis. Fourth, magnesium-dependent phosphatidate cytidylyltransferase catalyzes the conversion of PA into CDP-diacylglycerol. Fifth, CDP-diacylglycerol--glycerol-3-phosphate 3-phosphatidyltransferase synthesizes phosphatidylglycerophosphate (PGP). Sixth, phosphatidylglycerophosphatase and protein-tyrosine phosphatase dephosphorylates PGP to form phosphatidylglycerol (PG). Last, cardiolipin synthase catalyzes the synthesis of cardiolipin by transferring a phosphatidyl group from a second CDP-diacylglycerol to PG. It requires a divalent metal cation cofactor.

References:
PMID 15057822, PMID 22673903, PMID 15489334, PMID 15632090